iYL1228 strain model iKP_HM1190: Glutamate Metabolism
Organism: Klebsiella pneumoniae strain iKP_HM1190
5 reactions and 7 genes.

1. Glutaminase (GLUN), EC 1.4.1.13, 1.4.7.1, 3.5.1.2
   L-Glutamine + H2O → L-Glutamate + Ammonium  (cytosol)
   Genes: KPHM_02877 or KPHM_04400

2. Glutamate dehydrogenase  NAD (GLUDxi), EC 1.4.1.2, 1.4.1.3, 1.4.1.4
   L-Glutamate + H2O + NAD+ ⇌ 2-Oxoglutarate + H+ + NADH + Ammonium  (cytosol)
   Genes: KPHM_02337 or KPHM_03859

3. Glutamate dehydrogenase (NADP) (GLUDy), EC 1.4.1.13, 1.4.1.3, 1.4.1.4
   L-Glutamate + H2O + NADP+ ⇌ 2-Oxoglutarate + H+ + NADPH + Ammonium  (cytosol)
   Genes: KPHM_02337 or KPHM_03859

4. Glutamate synthase (NADPH) (GLUSy), EC 1.4.1.13
   2-Oxoglutarate + L-Glutamine + H+ + NADPH → 2 L-Glutamate + NADP+  (cytosol)
   Genes: KPHM_03380 and KPHM_03379

5. Glutaminase (GLUNpp), EC 1.4.1.13, 1.4.7.1, 3.5.1.2
   L-Glutamine + H2O → L-Glutamate + Ammonium  (periplasm)
   Genes: KPHM_02379

Genes: KPHM_02337, KPHM_03859, KPHM_02877, KPHM_04400, KPHM_02379, KPHM_03380, KPHM_03379